JCP8151B.KEGGprot (emmamglass/reconstructor): Pyruvate metabolism
Organism: an organism or community that the file does not name
4 reactions and 4 genes.
The model file names no subsystems; reactions are grouped by the subsystem or pathway that their identifiers have in BiGG, VMH, KEGG or MetaCyc, so a group may be only a fragment of its pathway.
Gene identifiers with a prefix, such as gvg:HMPREF0421_20633, appear to be sequence matches in KEGG and can belong to other species.

- CoA + Pyruvate <-> Acetyl-CoA + Formate in the cytosol. Pyruvate Formate Lyase (EC 2.3.1.54), encoded by gvg:HMPREF0421_20633.
- (R)-S-Lactoylglutathione + H2O <-> GSH + D-Lactate + H+ in the cytosol. Glyoxalase Ii (EC 3.1.2.6), encoded by ptt:VY86_02615.
- NTP + Pyruvate <-> NDP + Phosphoenolpyruvate + H+ in the cytosol. NTP:pyruvate O2-phosphotransferase (EC 2.7.1.40), encoded by gvg:HMPREF0421_20976.
- H2O + CO2 + Phosphoenolpyruvate <-> Phosphate + Oxaloacetate + H+ in the cytosol. Phosphoenolpyruvate Carboxylase (EC 4.1.1.31), encoded by gvh:HMPREF9231_0029.